De Novo Triacylglycerol Biosynthesis TG(21:0/a-17:0/i-12:0) (SMP0105936, PW106977)

Organism: Rattus norvegicus
Category: Metabolic

Description
A triglyceride (TG, triacylglycerol, TAG, or triacylglyceride) is an ester derived from glycerol and three fatty acids. Triglycerides are the main constituents of body fat in humans and other animals, as well as vegetable fat. They are also present in the blood to enable the bidirectional transference of adipose fat and blood glucose from the liver, and are a major component of human skin oils (Wikipedia). De novo biosynthesis of triglycerides is also known as the phosphatidic acid pathway, and it is mainly associated with the liver and adipose tissue. All membrane-localized enzymes are coloured dark green in the image. First, dihydroxyacetone phosphate (or glycerone phosphate) from glycolysis is used by the cytosolic enzyme glycerol-3-phosphate dehydrogenase [NAD(+)] to synthesize sn-glycerol 3-phosphate. Second, the mitochondrial outer membrane enzyme glycerol-3-phosphate acyltransferase esterifies an acyl-group to the sn-1 position of sn-glycerol 3-phosphate to form 1-acyl-sn-glycerol 3-phosphate (lysophosphatidic acid or LPA). The next three steps are localized to the endoplasmic reticulum membrane. The enzyme 1-acyl-sn-glycerol-3-phosphate acyltransferase converts LPA into phosphatidic acid (1,2-diacyl-sn-glycerol 3-phosphate) by esterifying an acyl-group to the sn-2 position of the glycerol backbone. Next, magnesium-dependent phosphatidate phosphatase catalyzes the conversion of phosphatidic acid into diacylglycerol. Last, the enzyme diacylglycerol O-acyltransferase synthesizes triacylglycerol from diacylglycerol and a fatty acyl-CoA.

Steps
1. NADH + Dihydroxyacetone phosphate + Hydrogen Ion => NAD + Glycerol 3-phosphate; enzyme: Glycerol-3-phosphate dehydrogenase [NAD(+)], cytoplasmic (Gpd1l)
2. Heneicosanoyl-CoA + Glycerol 3-phosphate => Coenzyme A + LPA(21:0/0:0); enzyme: Glycerol-3-phosphate acyltransferase 2, mitochondrial (Gpat2)
3. Transport: LPA(21:0/0:0) [Mitochondrial Outer Membrane] => LPA(21:0/0:0) [Endoplasmic Reticulum Membrane]
4. Anteisoheptadecanoyl-CoA + LPA(21:0/0:0) => Coenzyme A + PA(21:0/a-17:0); enzyme: 1-acylglycerol-3-phosphate O-acyltransferase 1
5. Water + PA(21:0/a-17:0) => DG(21:0/a-17:0/0:0) + Phosphate; enzyme: Lipin 2
6. DG(21:0/a-17:0/0:0) + Isododecanoyl-CoA => Coenzyme A + TG(21:0/a-17:0/i-12:0); enzyme: Diacylglycerol O-acyltransferase (Dgat1)

Linked pathways
Glycolysis via Dihydroxyacetone phosphate

Proteins
Glycerol-3-phosphate dehydrogenase [NAD(+)] (Gpd1l, D3ZAP9); Glycerol-3-phosphate acyltransferase 2, mitochondrial (Gpat2, D3ZI76); 1-acylglycerol-3-phosphate O-acyltransferase 1; Lipin 2; Diacylglycerol O-acyltransferase 1 (Dgat1, Q9ERM3)

Metabolites
Anteisoheptadecanoyl-CoA; Coenzyme A; DG(21:0/a-17:0/0:0); Dihydroxyacetone phosphate; Glycerol 3-phosphate; Heneicosanoyl-CoA; Hydrogen Ion; Isododecanoyl-CoA; LPA(21:0/0:0); NAD; NADH; PA(21:0/a-17:0); Phosphate; TG(21:0/a-17:0/i-12:0); Water